Ubiquinone and other terpenoid-quinone biosynthesis in Streptococcus pneumoniae GA19077
Subsystem of AGORA2 Streptococcus pneumoniae GA19077, a genome-scale metabolic model of Streptococcus pneumoniae GA19077, version 2.01. It holds 21 reactions and 1 gene.

reaction | equation | compartment | EC | gene rule | PMID
oxidoreductase | 2-Octaprenyl-3-methyl-6-methoxy-1,4-benzoquinone + NADPH + O2 → H2O + NADP+ + 2-Octaprenyl-3-methyl-5-hydroxy-6-methoxy-1,4-benzoquinone | cytosol | 1.14.13.- | - | -
3-demethylubiquinone-9 3-o-methyltransferase | S-Adenosyl-L-methionine + 2-Octaprenyl-3-methyl-5-hydroxy-6-methoxy-1,4-benzoquinone ⇌ S-Adenosyl-L-homocysteine + Ubiquinone-8 | cytosol | 2.1.1.64 | - | -
S-adenosylmethione:2-demthylmenaquinone methyltransferase (menaquinone 7), reversed | S-Adenosyl-L-homocysteine + H+ + Menaquinone 7 → 2-Demethylmenaquinone 7 + S-Adenosyl-L-methionine | cytosol | 2.1.1.163 | - | -
1,4-dihydroxy-2-naphthoate polyprenyltransferase | 2-Demethylmenaquinone 7 + CO2 + NADH + Diphosphate → 1,4-Dihydroxy-2-naphthoate + all-trans-Heptaprenyl diphosphate + NAD+ | cytosol | 2.5.1.74 | - | -
1,4-dihydroxy-2-naphthoate octaprenyltransferase | 1,4-Dihydroxy-2-naphthoate + H+ + all-trans-Octaprenyl diphosphate → 2-Demethylmenaquinol 8 + CO2 + Diphosphate | cytosol | 2.5.1.74 | - | -
S-adenosylmethione:2-demthylmenaquinone methyltransferase (menaquinone 8) | 2-Demethylmenaquinone 8 + S-Adenosyl-L-methionine ⇌ S-Adenosyl-L-homocysteine + H+ + Menaquinone 8 | cytosol | - | 760797.3.1645.peg | -
3-Dimethylubiquinonol 3-methyltransferase | 2-Octaprenyl-3-methyl-5-hydroxy-6-methoxy-1,4-benzoquinol + S-Adenosyl-L-methionine → S-Adenosyl-L-homocysteine + H+ + Ubiquinol-8 | cytosol | 2.1.1.64 | - | -
2-octaprenyl-6-hydroxyphenol methylase | 2-Octaprenyl-6-hydroxyphenol + S-Adenosyl-L-methionine → 2-Octaprenyl-6-methoxyphenol + S-Adenosyl-L-homocysteine + H+ | cytosol | 2.1.1.222, 2.1.1.64 | - | -
2-octaprenyl-6-methoxyphenol hydroxylase | 2-Octaprenyl-6-methoxyphenol + O2 → 2-Octaprenyl-6-methoxy-1,4-benzoquinone + H2O | cytosol | 1.14.13.- | - | -
2-octaprenyl-6-methoxyphenol hydroxylase (anaerobic) | 2-Octaprenyl-6-methoxyphenol + 2 ATP + 3 H2O + NAD+ → 2-Octaprenyl-6-methoxy-1,4-benzoquinol + 2 ADP + 3 H+ + NADH + 2 phosphate | cytosol | 1.14.13.- | - | -
2-Octaprenyl-6-methoxy-benzoquinol methylase | 2-Octaprenyl-6-methoxy-1,4-benzoquinol + S-Adenosyl-L-methionine → 2-Octaprenyl-3-methyl-6-methoxy- 1,4-benzoquinol + S-Adenosyl-L-homocysteine + H+ | cytosol | 2.1.1.201 | - | -
2-Octaprenyl-3-methyl-6-methoxy-1,4-benzoquinol hydroxylase (anaerobic) | 2-Octaprenyl-3-methyl-6-methoxy- 1,4-benzoquinol + 2 ATP + 3 H2O + NAD+ → 2-Octaprenyl-3-methyl-5-hydroxy-6-methoxy-1,4-benzoquinol + 2 ADP + 3 H+ + NADH + 2 phosphate | cytosol | 1.14.13.- | - | -
Chorismate pyruvate lyase | chorismate → 4-hydroxybenzoate + Pyruvate | cytosol | 4.1.3.40 | - | -
Hydroxybenzoate octaprenyltransferase | 4-hydroxybenzoate + all-trans-Octaprenyl diphosphate → 3-Octaprenyl-4-hydroxybenzoate + Diphosphate | cytosol | 2.5.1.39 | - | -
Octaprenyl-hydroxybenzoate decarboxylase | 3-Octaprenyl-4-hydroxybenzoate + H+ → 2-Octaprenylphenol + CO2 | cytosol | 4.1.1.- | - | -
2-Octaprenylphenol hydroxylase (anaerobic) | 2-Octaprenylphenol + 2 ATP + 3 H2O + NAD+ → 2-Octaprenyl-6-hydroxyphenol + 2 ADP + 3 H+ + NADH + 2 phosphate | cytosol | - | - | -
2 succinyl 6 hydroxy 2 4 cyclohexadiene 1 carboxylate synthase | 2-Oxoglutarate + H+ + Isochorismate ⇌ 2-Succinyl-6-hydroxy-2,4-cyclohexadiene-1-carboxylate + CO2 + Pyruvate | cytosol | 4.2.99.20, 2.2.1.9 | - | -
O-succinylbenzoate-CoA synthase | 2-Succinyl-6-hydroxy-2,4-cyclohexadiene-1-carboxylate → H2O + o-Succinylbenzoate | cytosol | 4.2.1.- | - | -
o-succinylbenzoate-CoA ligase | ATP + CoA + o-Succinylbenzoate → AMP + Diphosphate + O-Succinylbenzoyl-CoA | cytosol | 6.2.1.26 | - | -
naphthoate synthase | O-Succinylbenzoyl-CoA → CoA + 1,4-Dihydroxy-2-naphthoate | cytosol | 4.1.3.36 | - | -
isochorismate synthase | chorismate ⇌ Isochorismate | cytosol | 5.4.99.6 | - | -